One subsystem of AGORA2 Acinetobacter baumannii NIPH 201, a genome-scale metabolic model of Acinetobacter baumannii NIPH 201, version 2.01: 8 reactions and 11 genes.

1. Adenosine phosphosulfate reductase (Menaquinol), EC 1.8.4.8
   Menaquinol 8 + Phosphoadenosine phosphosulfate => 2 H+ + Menaquinone 8 + adenosine 3,5-bismonophosphate(4-) + Sulfite  (cytosol)
   Genes: 1217630.3.674_12.peg

2. AMP,sulfite:(FAD) oxidoreductase, EC 1.8.99.2
   AMP + FAD + 2 H+ + Sulfite <=> 5-adenylyl sulfate(2-) + FADH2  (cytosol)
   Genes: F922_RS13700 and F922_RS13705

3. sulfite reductase (NADPH2), EC 1.8.1.2
   5 H+ + 3 NADPH + Sulfite => 3 H2O + Hydrogen sulfide + 3 NADP+  (cytosol)
   Genes: 1217630.3.603_14.peg

4. Sulfate adenyltransferase, EC 2.7.7.4
   ATP + GTP + H2O + sulfate => 5-adenylyl sulfate(2-) + GDP + phosphate + Diphosphate  (cytosol)
   Genes: F922_RS17795 and F922_RS17790

5. Taurine dioxygenase, EC 1.14.11.17
   2-Oxoglutarate + O2 + Taurine => Aminoacetaldehyde + CO2 + H+ + Sulfite + Succinate  (cytosol)
   Genes: F922_RS15030

6. FMN-dependent monooxygenase taurine
   Reduced FMN + O2 + Taurine => Aminoacetaldehyde + FMN + H2O + H+ + Sulfite  (cytosol)
   Genes: F922_RS22745

7. AMP,sulfite:thioredoxin-disulfide oxidoreductase(adenosine-5-phosphosulfate-forming), EC 1.8.4.10
   H2O + Phosphoadenosine phosphosulfate + Reduced thioredoxin => AMP + 2 H+ + phosphate + Sulfite + Oxidized thioredoxin  (cytosol)
   Genes: F922_RS07935 and F922_RS07935

8. Thioredoxin reductase (EC 1.8.1.9)
   H+ + NADPH + Oxidized thioredoxin <=> NADP+ + Reduced thioredoxin  (cytosol)
   Genes: F922_RS19935 or F922_RS18465

Genes: F922_RS13700, F922_RS13705, 1217630.3.674_12.peg, F922_RS07935, F922_RS17795, F922_RS17790, 1217630.3.603_14.peg, F922_RS15030, F922_RS22745, F922_RS19935, F922_RS18465

Subsystem: Sulfur metabolism